Path2Models BMID000000141039: Lipoic acid metabolism
Organism: Agrobacterium sp. (strain H13-3)
4 reactions and 2 genes.
The model assigns no subsystems; reactions are grouped by the KEGG pathway of their KEGG reaction, so a group may be only a fragment of its pathway. Arrows are two-way because the pipeline did not curate directions.

- 2 5'-deoxyadenosine + 2 L-methionine zwitterion + a [lipoyl-carrier protein] N6-lipoyl-L-lysine <=> 2 S-adenosyl-L-methionine + Protein N6-(octanoyl)lysine + 2 a sulfur acceptor in the intracellular. protein N6-(octanoyl)lysine:sulfur sulfurtransferase (EC 2.8.1.8), encoded by AGROH133_05929.
- apoprotein + octanoyl-[acyl-carrier protein] <=> Protein N6-(octanoyl)lysine + holo-[acyl-carrier protein] in the intracellular. octanoyl-[acp]:protein N6-octanoyltransferase (EC 2.3.1.181), encoded by AGROH133_06320.
- holo-[acyl-carrier protein] + a [lipoyl-carrier protein] N6-lipoyl-L-lysine <=> Lipoyl-[acp] + apoprotein in the intracellular. lipoyl-[acp]:protein N6-lipoyltransferase (EC 2.3.1.181), encoded by AGROH133_06320.
- 2 5'-deoxyadenosine + 2 L-methionine zwitterion + Lipoyl-[acp] <=> 2 S-adenosyl-L-methionine + 2 a sulfur acceptor + octanoyl-[acyl-carrier protein] in the intracellular. octanoyl-[acp]:sulfur sulfurtransferase (EC 2.8.1.8), encoded by AGROH133_05929.

Genes: AGROH133_05929, AGROH133_06320